Propanoate metabolism in Bacteroides caccae
Subsystem of 47678.1147 (emmamglass/PATHGENN), a genome-scale metabolic model of Bacteroides caccae. It holds 9 reactions and 10 genes.
The model file names no subsystems; reactions are grouped by the subsystem or pathway that their identifiers have in BiGG, VMH, KEGG or MetaCyc, so a group may be only a fragment of its pathway.
The model names genes by KEGG entries, such as bcac:CGC64_05735. These are probably homologs, not this organism's own genes.

reaction | equation | compartment | EC | gene rule | PMID
rxn01615_c: Propane-1,2-diol:NAD+ oxidoreductase | 1,2-Propanediol + NAD <=> L-Lactaldehyde + NADH + H+ | cytosol | 1.1.1.77 | bcac:CGC64_05735 | -
rxn00669_c: Propanoate:CoA ligase (ADP-forming) | Propionate + ATP + CoA <=> ADP + Phosphate + Propionyl-CoA | cytosol | 6.2.1.13 | thv:ADU37_CDS00650 | -
rxn28107_c: PTAALT-RXN | Phosphate + Propionyl-CoA <=> Propionyl phosphate + CoA | cytosol | 2.3.1.-, 2.3.1.222, 2.3.1.8 | bcac:CGC64_05380 | -
rxn28091_c: ATP:propanoate phosphotransferase | ATP + Propionate <=> ADP + Propionyl phosphate | cytosol | 2.7.2.1, 2.7.2.15 | bcac:CGC64_05385 | -
rxn35424_c: Propionyladenylate:Coa Propionyltransferase | CoA + Propionyladenylate <=> AMP + H+ + Propionyl-CoA | cytosol | 6.2.1.1, 6.2.1.17 | bcac:CGC64_05675 or rch:RUM_09930 | -
rxn35425_c: 2-Oxobutanoate formate lyase | CoA + 2-Oxobutyrate <=> Formate + Propionyl-CoA | cytosol | 2.3.1.-, 2.3.1.54 | bcac:CGC64_09565 | -
rxn35418_c: ATP:propanoate adenyltransferase | ATP + Propionate => Propionyladenylate + PPi | cytosol | 6.2.1.1, 6.2.1.17 | bcac:CGC64_05675 or rch:RUM_09930 | -
rxn00748_c: Glycerone-Phosphate Phosphate-Lyase (Methylglyoxal-Forming) | Glycerone-phosphate => Phosphate + 2-Oxopropanal | cytosol | 4.2.3.3 | bcac:CGC64_00030 | -
rxn26078_c: R02528 | 2-Oxopropanal + NADPH + H+ <=> Acetol + NADP | cytosol | 1.1.1.- | bcac:CGC64_14370 or bdh:GV66_01165 | -